A KEGG organism pathway
Organism: Leucobacter viscericola (Prokaryotes > Bacteria > Actinomycetota > Leucobacter)
Genes are placed on KEGG's reference pathway by orthology. The organism may not use every step.

## Reaction sequence 1
(1) Pyruvate => (S)-2-Acetolactate. (S)-2-Acetolactate + CO2 <=> 2 Pyruvate (R00226, EC 2.2.1.6). Catalysed by acetolactate synthase I/II/III large subunit: G7068_03920, G7068_04615, G7068_10795; acetolactate synthase I/III small subunit: ilvN (G7068_03915).
(2) (S)-2-Acetolactate <=> 3-Hydroxy-3-methyl-2-oxobutanoic acid (R05071, EC 1.1.1.86). Catalysed by ketol-acid reductoisomerase: ilvC (G7068_03910).
(3) 3-Hydroxy-3-methyl-2-oxobutanoic acid => (R)-2,3-Dihydroxy-3-methylbutanoate. (R)-2,3-Dihydroxy-3-methylbutanoate + NADP+ <=> 3-Hydroxy-3-methyl-2-oxobutanoic acid + NADPH + H+ (R04440, EC 1.1.1.86). Catalysed by ketol-acid reductoisomerase: ilvC.
- Alternative to steps 2-3: (S)-2-Acetolactate => (R)-2,3-Dihydroxy-3-methylbutanoate. (R)-2,3-Dihydroxy-3-methylbutanoate + NADP+ <=> (S)-2-Acetolactate + NADPH + H+ (R04439, EC 1.1.1.86). Catalysed by ketol-acid reductoisomerase: ilvC.
(4) (R)-2,3-Dihydroxy-3-methylbutanoate => 3-Methyl-2-oxobutanoic acid. (R)-2,3-Dihydroxy-3-methylbutanoate <=> 3-Methyl-2-oxobutanoic acid + H2O (R04441, EC 4.2.1.9). Catalysed by dihydroxy-acid dehydratase: ilvD (G7068_03925).
(5) 3-Methyl-2-oxobutanoic acid <=> L-Valine. L-Valine + 2-Oxoglutarate <=> 3-Methyl-2-oxobutanoic acid + L-Glutamate (R01214, EC 2.6.1.42). Catalysed by branched-chain amino acid aminotransferase: G7068_15125.
(6) New starting compound: 2-Oxobutanoate => (S)-2-Aceto-2-hydroxybutanoate. Pyruvate + 2-Oxobutanoate <=> (S)-2-Aceto-2-hydroxybutanoate + CO2 (R08648, EC 2.2.1.6). Catalysed by acetolactate synthase I/II/III large subunit: G7068_03920, G7068_04615, G7068_10795; acetolactate synthase I/III small subunit: ilvN.
(7) (S)-2-Aceto-2-hydroxybutanoate <=> (R)-3-Hydroxy-3-methyl-2-oxopentanoate (R05069, EC 1.1.1.86). Catalysed by ketol-acid reductoisomerase: ilvC.
(8) (R)-3-Hydroxy-3-methyl-2-oxopentanoate => (R)-2,3-Dihydroxy-3-methylpentanoate. (R)-2,3-Dihydroxy-3-methylpentanoate + NADP+ <=> (R)-3-Hydroxy-3-methyl-2-oxopentanoate + NADPH + H+ (R05068, EC 1.1.1.86). Catalysed by ketol-acid reductoisomerase: ilvC.
(9) (R)-2,3-Dihydroxy-3-methylpentanoate => (S)-3-Methyl-2-oxopentanoic acid. (R)-2,3-Dihydroxy-3-methylpentanoate <=> (S)-3-Methyl-2-oxopentanoic acid + H2O (R05070, EC 4.2.1.9). Catalysed by dihydroxy-acid dehydratase: ilvD.
(10) (S)-3-Methyl-2-oxopentanoic acid <=> L-Isoleucine. L-Isoleucine + 2-Oxoglutarate <=> (S)-3-Methyl-2-oxopentanoic acid + L-Glutamate (R02199, EC 2.6.1.42). Catalysed by branched-chain amino acid aminotransferase: G7068_15125.

## Reaction sequence 2
(1) Glycerone phosphate <=> D-Glyceraldehyde 3-phosphate. D-Glyceraldehyde 3-phosphate <=> Glycerone phosphate (R01015, EC 5.3.1.1). Catalysed by triosephosphate isomerase (TIM): G7068_00805.
(2) D-Glyceraldehyde 3-phosphate <=> 3-Phospho-D-glyceroyl phosphate. D-Glyceraldehyde 3-phosphate + Orthophosphate + NAD+ <=> 3-Phospho-D-glyceroyl phosphate + NADH + H+ (R01061, EC 1.2.1.12). Catalysed by glyceraldehyde 3-phosphate dehydrogenase (phosphorylating): G7068_01445, gap (G7068_03995).
(3) 3-Phospho-D-glyceroyl phosphate <=> 3-Phospho-D-glycerate. ATP + 3-Phospho-D-glycerate <=> ADP + 3-Phospho-D-glyceroyl phosphate (R01512, EC 2.7.2.3). Catalysed by phosphoglycerate kinase: G7068_00810.
(4) 3-Phospho-D-glycerate <=> 2-Phospho-D-glycerate. 2-Phospho-D-glycerate <=> 3-Phospho-D-glycerate (R01518, EC 5.4.2.11). Catalysed by 2,3-bisphosphoglycerate-dependent phosphoglycerate mutase: G7068_06535.
(5) 2-Phospho-D-glycerate <=> Phosphoenolpyruvate. 2-Phospho-D-glycerate <=> Phosphoenolpyruvate + H2O (R00658, EC 4.2.1.11). Catalysed by enolase 1/2/3: eno (G7068_04415).
(6) Phosphoenolpyruvate => Pyruvate. ATP + Pyruvate <=> ADP + Phosphoenolpyruvate (R00200, EC 2.7.1.40). Catalysed by pyruvate kinase: pyk (G7068_15710).

## Reaction sequence 3
(1) L-Aspartate => 4-Phospho-L-aspartate. ATP + L-Aspartate <=> ADP + 4-Phospho-L-aspartate (R00480, EC 2.7.2.4). Catalysed by aspartate kinase: G7068_12635.
(2) 4-Phospho-L-aspartate => L-Aspartate 4-semialdehyde. L-Aspartate 4-semialdehyde + Orthophosphate + NADP+ <=> 4-Phospho-L-aspartate + NADPH + H+ (R02291, EC 1.2.1.11). Catalysed by aspartate-semialdehyde dehydrogenase: G7068_12640.
(3) L-Aspartate 4-semialdehyde => L-Homoserine. L-Homoserine + NAD+ <=> L-Aspartate 4-semialdehyde + NADH + H+ (R01773, EC 1.1.1.3). Catalysed by homoserine dehydrogenase: G7068_05405. Alternatively: L-Homoserine + NADP+ <=> L-Aspartate 4-semialdehyde + NADPH + H+ (R01775, EC 1.1.1.3). Catalysed by homoserine dehydrogenase: G7068_05405.
(4) L-Homoserine => O-Phospho-L-homoserine. ATP + L-Homoserine <=> ADP + O-Phospho-L-homoserine (R01771, EC 2.7.1.39). Catalysed by homoserine kinase: G7068_05400.
(5) O-Phospho-L-homoserine => L-Threonine. O-Phospho-L-homoserine + H2O <=> L-Threonine + Orthophosphate (R01466, EC 4.2.3.1). Catalysed by threonine synthase: G7068_10035, G7068_15020.

## Reaction sequence 4
(1) 3-Phospho-D-glycerate <=> 3-Phosphonooxypyruvate. 3-Phospho-D-glycerate + NAD+ <=> 3-Phosphonooxypyruvate + NADH + H+ (R01513, EC 1.1.1.95). Catalysed by D-3-phosphoglycerate dehydrogenase / 2-oxoglutarate reductase: G7068_03890, G7068_09890.
(2) 3-Phosphonooxypyruvate <=> O-Phospho-L-serine. O-Phospho-L-serine + 2-Oxoglutarate <=> 3-Phosphonooxypyruvate + L-Glutamate (R04173, EC 2.6.1.52). Catalysed by phosphoserine aminotransferase: G7068_06950.
(3) O-Phospho-L-serine => L-Serine. O-Phospho-L-serine + H2O <=> L-Serine + Orthophosphate (R00582, EC 3.1.3.3). Catalysed by phosphoserine phosphatase: serB (G7068_00695).

## Reaction sequence 5
(1) Oxaloacetate + Acetyl-CoA => Citrate. Citrate + CoA <=> Acetyl-CoA + H2O + Oxaloacetate (R00351, EC 2.3.3.1). Catalysed by citrate synthase: G7068_03470.
(2) Citrate => Isocitrate. Citrate <=> cis-Aconitate + H2O (R01325, EC 4.2.1.3). Catalysed by aconitate hydratase: acnA (G7068_01285). Then: Isocitrate <=> cis-Aconitate + H2O (R01900, EC 4.2.1.3). Catalysed by aconitate hydratase: acnA. Alternatively: Citrate <=> Isocitrate (R01324, EC 4.2.1.3). Catalysed by aconitate hydratase: acnA.
(3) Isocitrate => 2-Oxoglutarate. Isocitrate + NADP+ <=> Oxalosuccinate + NADPH + H+ (R01899, EC 1.1.1.42). Catalysed by isocitrate dehydrogenase: G7068_12455. Then: Oxalosuccinate <=> 2-Oxoglutarate + CO2 (R00268, EC 1.1.1.42). Catalysed by isocitrate dehydrogenase: G7068_12455. Alternatively: Isocitrate + NADP+ <=> 2-Oxoglutarate + CO2 + NADPH + H+ (R00267, EC 1.1.1.42). Catalysed by isocitrate dehydrogenase: G7068_12455.

## Reaction sequence 6
(1) L-Glutamate => L-Glutamyl 5-phosphate. ATP + L-Glutamate <=> ADP + L-Glutamyl 5-phosphate (R00239, EC 2.7.2.11). Catalysed by glutamate 5-kinase: proB (G7068_15795).
(2) L-Glutamyl 5-phosphate => L-Glutamate 5-semialdehyde. L-Glutamate 5-semialdehyde + Orthophosphate + NADP+ <=> L-Glutamyl 5-phosphate + NADPH + H+ (R03313, EC 1.2.1.41). Catalysed by glutamate-5-semialdehyde dehydrogenase: G7068_15800.
(3) L-Glutamate 5-semialdehyde => (S)-1-Pyrroline-5-carboxylate. L-Glutamate 5-semialdehyde <=> (S)-1-Pyrroline-5-carboxylate + H2O (R03314). Non-enzymatic.
(4) (S)-1-Pyrroline-5-carboxylate => L-Proline. L-Proline + NADP+ <=> (S)-1-Pyrroline-5-carboxylate + NADPH + H+ (R01251, EC 1.5.1.2). Catalysed by pyrroline-5-carboxylate reductase: G7068_11185.

## Reaction sequence 7
(1) Carbamoyl phosphate + L-Ornithine => L-Citrulline. Carbamoyl phosphate + L-Ornithine <=> Orthophosphate + L-Citrulline (R01398, EC 2.1.3.3). Catalysed by ornithine carbamoyltransferase: argF (G7068_13230).
(2) L-Citrulline + L-Aspartate => N-(L-Arginino)succinate. ATP + L-Citrulline + L-Aspartate <=> AMP + Diphosphate + N-(L-Arginino)succinate (R01954, EC 6.3.4.5). Catalysed by argininosuccinate synthase: argG (G7068_03115).
(3) N-(L-Arginino)succinate => L-Arginine + Fumarate. N-(L-Arginino)succinate <=> Fumarate + L-Arginine (R01086, EC 4.3.2.1). Catalysed by argininosuccinate lyase: argH (G7068_13235).

## Reaction sequence 8 (genes listed for only part of it)
(1) L-Aspartate => 4-Phospho-L-aspartate. Reaction R00480 (G7068_12635), as in step 1 of reaction sequence 3.
(2) 4-Phospho-L-aspartate => L-Aspartate 4-semialdehyde. Reaction R02291 (G7068_12640), as in step 2 of reaction sequence 3.
(3) L-Aspartate 4-semialdehyde => (2S,4S)-4-Hydroxy-2,3,4,5-tetrahydrodipicolinate. L-Aspartate 4-semialdehyde + Pyruvate <=> (2S,4S)-4-Hydroxy-2,3,4,5-tetrahydrodipicolinate + H2O (R10147, EC 4.3.3.7). Catalysed by 4-hydroxy-tetrahydrodipicolinate synthase: G7068_03845.
(4) (2S,4S)-4-Hydroxy-2,3,4,5-tetrahydrodipicolinate => 2,3,4,5-Tetrahydrodipicolinate. 2,3,4,5-Tetrahydrodipicolinate + NAD+ + H2O <=> (2S,4S)-4-Hydroxy-2,3,4,5-tetrahydrodipicolinate + NADH + H+ (R04198, EC 1.17.1.8). Catalysed by 4-hydroxy-tetrahydrodipicolinate reductase: G7068_03870. Alternatively: 2,3,4,5-Tetrahydrodipicolinate + NADP+ + H2O <=> (2S,4S)-4-Hydroxy-2,3,4,5-tetrahydrodipicolinate + NADPH + H+ (R04199, EC 1.17.1.8). Catalysed by 4-hydroxy-tetrahydrodipicolinate reductase: G7068_03870.
(5) 2,3,4,5-Tetrahydrodipicolinate => N-Succinyl-2-L-amino-6-oxoheptanedioate. Succinyl-CoA + 2,3,4,5-Tetrahydrodipicolinate + H2O <=> CoA + N-Succinyl-2-L-amino-6-oxoheptanedioate (R04365, EC 2.3.1.117). Catalysed by 2,3,4,5-tetrahydropyridine-2,6-dicarboxylate N-succinyltransferase: dapD (G7068_03455).
(6) N-Succinyl-2-L-amino-6-oxoheptanedioate => N-Succinyl-LL-2,6-diaminoheptanedioate. Reaction R04475. No gene is listed for this step.
(7) N-Succinyl-LL-2,6-diaminoheptanedioate => LL-2,6-Diaminoheptanedioate. N-Succinyl-LL-2,6-diaminoheptanedioate + H2O <=> Succinate + LL-2,6-Diaminoheptanedioate (R02734, EC 3.5.1.18). Catalysed by succinyl-diaminopimelate desuccinylase: G7068_03450.
(8) LL-2,6-Diaminoheptanedioate <=> meso-2,6-Diaminoheptanedioate (R02735, EC 5.1.1.7). Catalysed by diaminopimelate epimerase: G7068_03760.
(9) meso-2,6-Diaminoheptanedioate => L-Lysine. meso-2,6-Diaminoheptanedioate <=> L-Lysine + CO2 (R00451, EC 4.1.1.20). Catalysed by diaminopimelate decarboxylase: lysA (G7068_11485).

## Reaction sequence 9
(1) 5-Phospho-alpha-D-ribose 1-diphosphate => 1-(5-Phospho-D-ribosyl)-ATP. 1-(5-Phospho-D-ribosyl)-ATP + Diphosphate <=> ATP + 5-Phospho-alpha-D-ribose 1-diphosphate (R01071, EC 2.4.2.17). Catalysed by ATP phosphoribosyltransferase: G7068_15660.
(2) 1-(5-Phospho-D-ribosyl)-ATP => Phosphoribosyl-AMP. 1-(5-Phospho-D-ribosyl)-ATP + H2O <=> Phosphoribosyl-AMP + Diphosphate (R04035, EC 3.6.1.31). Catalysed by phosphoribosyl-ATP pyrophosphohydrolase: G7068_15655.
(3) Phosphoribosyl-AMP => 5-(5-Phospho-D-ribosylaminoformimino)-1-(5-phosphoribosyl)-imidazole-4-carboxamide. Phosphoribosyl-AMP + H2O <=> 5-(5-Phospho-D-ribosylaminoformimino)-1-(5-phosphoribosyl)-imidazole-4-carboxamide (R04037, EC 3.5.4.19). Catalysed by phosphoribosyl-AMP cyclohydrolase: hisI (G7068_15670).
(4) 5-(5-Phospho-D-ribosylaminoformimino)-1-(5-phosphoribosyl)-imidazole-4-carboxamide <=> N-(5'-Phospho-D-1'-ribulosylformimino)-5-amino-1-(5''-phospho-D-ribosyl)-4-imidazolecarboxamide (R04640, EC 5.3.1.16). Catalysed by phosphoribosyl isomerase A: priA (G7068_03680).
(5) N-(5'-Phospho-D-1'-ribulosylformimino)-5-amino-1-(5''-phospho-D-ribosyl)-4-imidazolecarboxamide => D-erythro-1-(Imidazol-4-yl)glycerol 3-phosphate. N-(5'-Phospho-D-1'-ribulosylformimino)-5-amino-1-(5''-phospho-D-ribosyl)-4-imidazolecarboxamide + L-Glutamine <=> D-erythro-1-(Imidazol-4-yl)glycerol 3-phosphate + 1-(5'-Phosphoribosyl)-5-amino-4-imidazolecarboxamide + L-Glutamate (R04558, EC 4.3.2.10). Catalysed by imidazole glycerol-phosphate synthase subunit HisH: hisH (G7068_03685).
(6) D-erythro-1-(Imidazol-4-yl)glycerol 3-phosphate => 3-(Imidazol-4-yl)-2-oxopropyl phosphate. D-erythro-1-(Imidazol-4-yl)glycerol 3-phosphate <=> 3-(Imidazol-4-yl)-2-oxopropyl phosphate + H2O (R03457, EC 4.2.1.19). Catalysed by imidazoleglycerol-phosphate dehydratase: hisB (G7068_03690).
(7) 3-(Imidazol-4-yl)-2-oxopropyl phosphate => L-Histidinol phosphate. L-Histidinol phosphate + 2-Oxoglutarate <=> 3-(Imidazol-4-yl)-2-oxopropyl phosphate + L-Glutamate (R03243, EC 2.6.1.9). Catalysed by histidinol-phosphate aminotransferase: G7068_03705, G7068_09585, hisC (G7068_10290).
(8) L-Histidinol phosphate => L-Histidinol. L-Histidinol phosphate + H2O <=> L-Histidinol + Orthophosphate (R03013, EC 3.1.3.15). Catalysed by histidinol-phosphatase: G7068_03980.
(9) L-Histidinol => L-Histidinal. L-Histidinol + NAD+ <=> L-Histidinal + NADH + H+ (R03012, EC 1.1.1.23). Catalysed by histidinol dehydrogenase: hisD (G7068_00505).
(10) L-Histidinal => L-Histidine. L-Histidinal + H2O + NAD+ <=> L-Histidine + NADH + H+ (R01163, EC 1.1.1.23). Catalysed by histidinol dehydrogenase: hisD.

## Reaction sequence 10 (genes listed for only part of it)
(1) L-Aspartate => 4-Phospho-L-aspartate. Reaction R00480 (G7068_12635), as in step 1 of reaction sequence 3.
(2) 4-Phospho-L-aspartate => L-Aspartate 4-semialdehyde. Reaction R02291 (G7068_12640), as in step 2 of reaction sequence 3.
(3) L-Aspartate 4-semialdehyde => L-Homoserine. Reaction R01773 (G7068_05405), as in step 3 of reaction sequence 3. Alternatively: Reaction R01775 (G7068_05405), as in step 3 of reaction sequence 3.
(4) L-Homoserine => O-Succinyl-L-homoserine. Succinyl-CoA + L-Homoserine <=> CoA + O-Succinyl-L-homoserine (R01777, EC 2.3.1.46). Catalysed by homoserine O-acetyltransferase/O-succinyltransferase: G7068_05060.
(5) O-Succinyl-L-homoserine => L-Cystathionine. Reaction R03260. No gene is listed for this step.
(6) From the product of step 3: L-Homoserine => O-Phospho-L-homoserine. Reaction R01771 (G7068_05400), as in step 4 of reaction sequence 3.
(7) O-Phospho-L-homoserine => L-Cystathionine. Reaction R13363. No gene is listed for this step.
(8) L-Cystathionine => L-Homocysteine. L-Cystathionine + H2O <=> L-Homocysteine + Ammonia + Pyruvate (R01286, EC 4.4.1.13). Catalysed by cysteine-S-conjugate beta-lyase: G7068_12215.
(9) L-Homocysteine => L-Methionine. 5-Methyltetrahydropteroyltri-L-glutamate + L-Homocysteine <=> Tetrahydropteroyltri-L-glutamate + L-Methionine (R04405, EC 2.1.1.14). Catalysed by 5-methyltetrahydropteroyltriglutamate--homocysteine methyltransferase: metE (G7068_03740).

## Reaction sequence 11 (genes listed for only part of it)
(1) Phosphoenolpyruvate + D-Erythrose 4-phosphate => 2-Dehydro-3-deoxy-D-arabino-heptonate 7-phosphate. Phosphoenolpyruvate + D-Erythrose 4-phosphate + H2O <=> 2-Dehydro-3-deoxy-D-arabino-heptonate 7-phosphate + Orthophosphate (R01826, EC 2.5.1.54). Catalysed by 3-deoxy-7-phosphoheptulonate synthase: G7068_15355.
(2) 2-Dehydro-3-deoxy-D-arabino-heptonate 7-phosphate => 3-Dehydroquinate. 2-Dehydro-3-deoxy-D-arabino-heptonate 7-phosphate <=> 3-Dehydroquinate + Orthophosphate (R03083, EC 4.2.3.4). Catalysed by 3-dehydroquinate synthase: G7068_01775.
(3) 3-Dehydroquinate => 3-Dehydroshikimate. 3-Dehydroquinate <=> 3-Dehydroshikimate + H2O (R03084, EC 4.2.1.10). Catalysed by 3-dehydroquinate dehydratase II: aroQ (G7068_05615).
(4) 3-Dehydroshikimate => Shikimate. Reaction R02413. No gene is listed for this step.
(5) Shikimate => Shikimate 3-phosphate. ATP + Shikimate <=> ADP + Shikimate 3-phosphate (R02412, EC 2.7.1.71). Catalysed by shikimate kinase: G7068_01780.
(6) Shikimate 3-phosphate => 5-O-(1-Carboxyvinyl)-3-phosphoshikimate. Phosphoenolpyruvate + Shikimate 3-phosphate <=> Orthophosphate + 5-O-(1-Carboxyvinyl)-3-phosphoshikimate (R03460, EC 2.5.1.19). Catalysed by 3-phosphoshikimate 1-carboxyvinyltransferase: aroA (G7068_03085).
(7) 5-O-(1-Carboxyvinyl)-3-phosphoshikimate => Chorismate. 5-O-(1-Carboxyvinyl)-3-phosphoshikimate <=> Chorismate + Orthophosphate (R01714, EC 4.2.3.5). Catalysed by chorismate synthase: aroC (G7068_01785).

## Reaction sequence 12
(1) Chorismate => Anthranilate. Chorismate + Ammonia <=> Anthranilate + Pyruvate + H2O (R00985, EC 4.1.3.27). Catalysed by anthranilate synthase component I: G7068_15675. Alternatively: Chorismate + L-Glutamine <=> Anthranilate + Pyruvate + L-Glutamate (R00986, EC 4.1.3.27). Catalysed by anthranilate synthase component I: G7068_15675.
(2) Anthranilate => N-(5-Phospho-D-ribosyl)anthranilate. N-(5-Phospho-D-ribosyl)anthranilate + Diphosphate <=> Anthranilate + 5-Phospho-alpha-D-ribose 1-diphosphate (R01073, EC 2.4.2.18). Catalysed by anthranilate phosphoribosyltransferase: trpD (G7068_00590).
(3) N-(5-Phospho-D-ribosyl)anthranilate <=> 1-(2-Carboxyphenylamino)-1-deoxy-D-ribulose 5-phosphate (R03509, EC 5.3.1.24). Catalysed by phosphoribosylanthranilate isomerase: G7068_00600; phosphoribosyl isomerase A: priA.
(4) 1-(2-Carboxyphenylamino)-1-deoxy-D-ribulose 5-phosphate => Indoleglycerol phosphate. 1-(2-Carboxyphenylamino)-1-deoxy-D-ribulose 5-phosphate <=> Indoleglycerol phosphate + CO2 + H2O (R03508, EC 4.1.1.48). Catalysed by indole-3-glycerol phosphate synthase: trpC (G7068_15690).
(5) Indoleglycerol phosphate => L-Tryptophan. L-Serine + Indoleglycerol phosphate <=> L-Tryptophan + D-Glyceraldehyde 3-phosphate + H2O (R02722, EC 4.2.1.20). Catalysed by tryptophan synthase alpha chain: G7068_15700; tryptophan synthase beta chain: trpB (G7068_15560), trpB (G7068_15695).

## Reaction sequence 13
(1) Chorismate <=> Prephenate (R01715, EC 5.4.99.5). Catalysed by chorismate mutase: G7068_08010.
(2) Prephenate => Phenylpyruvate. Prephenate <=> Phenylpyruvate + H2O + CO2 (R01373, EC 4.2.1.51). Catalysed by prephenate dehydratase: pheA (G7068_11550).
(3) Phenylpyruvate => L-Phenylalanine. L-Phenylalanine + 2-Oxoglutarate <=> Phenylpyruvate + L-Glutamate (R00694, EC 2.6.1.1, 2.6.1.9). Catalysed by aspartate aminotransferase: G7068_07470; histidinol-phosphate aminotransferase: G7068_03705, G7068_09585, hisC.

## Reaction sequence 14
(1) Chorismate => Prephenate. Reaction R01715 (G7068_08010), as in step 1 of reaction sequence 13.
(2) Prephenate => 3-(4-Hydroxyphenyl)pyruvate. Prephenate + NAD+ <=> 3-(4-Hydroxyphenyl)pyruvate + CO2 + NADH + H+ (R01728, EC 1.3.1.12). Catalysed by prephenate dehydrogenase: G7068_13480.
(3) 3-(4-Hydroxyphenyl)pyruvate => L-Tyrosine. L-Tyrosine + 2-Oxoglutarate <=> 3-(4-Hydroxyphenyl)pyruvate + L-Glutamate (R00734, EC 2.6.1.1, 2.6.1.9). Catalysed by aspartate aminotransferase: G7068_07470; histidinol-phosphate aminotransferase: G7068_03705, G7068_09585, hisC.

## Reaction sequence 15 (genes listed for only part of it)
(1) L-Glutamate => N-Acetyl-L-glutamate. Acetyl-CoA + L-Glutamate <=> CoA + N-Acetyl-L-glutamate (R00259, EC 2.3.1.1). Catalysed by amino-acid N-acetyltransferase: G7068_06175; glutamate N-acetyltransferase / amino-acid N-acetyltransferase: argJ (G7068_03510).
(2) N-Acetyl-L-glutamate => N-Acetyl-L-glutamate 5-phosphate. ATP + N-Acetyl-L-glutamate <=> ADP + N-Acetyl-L-glutamate 5-phosphate (R02649, EC 2.7.2.8). Catalysed by acetylglutamate kinase: argB (G7068_03505).
(3) N-Acetyl-L-glutamate 5-phosphate => N-Acetyl-L-glutamate 5-semialdehyde. Reaction R03443. No gene is listed for this step.
(4) N-Acetyl-L-glutamate 5-semialdehyde => N-Acetylornithine. Reaction R02283. No gene is listed for this step.
(5) N-Acetylornithine => L-Ornithine. N-Acetylornithine + L-Glutamate <=> L-Ornithine + N-Acetyl-L-glutamate (R02282, EC 2.3.1.35). Catalysed by glutamate N-acetyltransferase / amino-acid N-acetyltransferase: argJ.

## Reaction sequence 16 (genes listed for only part of it)
(1) D-Fructose 6-phosphate + D-Glyceraldehyde 3-phosphate <=> D-Erythrose 4-phosphate + D-Xylulose 5-phosphate. Reaction R01067. No gene is listed for this step.
(2) D-Erythrose 4-phosphate + D-Fructose 6-phosphate <=> Sedoheptulose 7-phosphate + D-Glyceraldehyde 3-phosphate. Sedoheptulose 7-phosphate + D-Glyceraldehyde 3-phosphate <=> D-Erythrose 4-phosphate + D-Fructose 6-phosphate (R08575, EC 2.2.1.2). Catalysed by transaldolase: tal (G7068_00785).
(3) Sedoheptulose 7-phosphate + D-Glyceraldehyde 3-phosphate <=> D-Ribose 5-phosphate + D-Xylulose 5-phosphate. Reaction R01641. No gene is listed for this step.
(4) D-Xylulose 5-phosphate <=> D-Ribulose 5-phosphate. D-Ribulose 5-phosphate <=> D-Xylulose 5-phosphate (R01529, EC 5.1.3.1). Catalysed by ribulose-phosphate 3-epimerase: rpe (G7068_15645).
(5) D-Ribulose 5-phosphate <=> D-Ribose 5-phosphate. D-Ribose 5-phosphate <=> D-Ribulose 5-phosphate (R01056, EC 5.3.1.6). Catalysed by ribose 5-phosphate isomerase B: G7068_02500.

## Reaction sequence 17 (genes listed for only part of it)
(1) Pyruvate => (R)-2-Methylmalate. Reaction R07399. No gene is listed for this step.
(2) (R)-2-Methylmalate => 2-Methylmaleate. (R)-2-Methylmalate <=> 2-Methylmaleate + H2O (R03896, EC 4.2.1.35). Catalysed by 3-isopropylmalate/(R)-2-methylmalate dehydratase large subunit: leuC (G7068_02385); 3-isopropylmalate/(R)-2-methylmalate dehydratase small subunit: leuD (G7068_02380).
(3) 2-Methylmaleate => D-erythro-3-Methylmalate. 2-Methylmaleate + H2O <=> D-erythro-3-Methylmalate (R03898, EC 4.2.1.35). Catalysed by 3-isopropylmalate/(R)-2-methylmalate dehydratase large subunit: leuC; 3-isopropylmalate/(R)-2-methylmalate dehydratase small subunit: leuD.
(4) D-erythro-3-Methylmalate => 2-Oxobutanoate. 2-Oxobutanoate + CO2 + NADH + H+ <=> D-erythro-3-Methylmalate + NAD+ (R00994, EC 1.1.1.85). Catalysed by 3-isopropylmalate dehydrogenase: G7068_00235, G7068_15120.

## Reaction sequence 18 (genes listed for only part of it)
(1) L-Methionine => S-Adenosyl-L-methionine. Orthophosphate + Diphosphate + S-Adenosyl-L-methionine <=> ATP + L-Methionine + H2O (R00177, EC 2.5.1.6). Catalysed by S-adenosylmethionine synthetase: G7068_15545.
(2) S-Adenosyl-L-methionine => S-Adenosyl-L-homocysteine. Reaction R10404. No gene is listed for this step.
(3) S-Adenosyl-L-homocysteine => S-Ribosyl-L-homocysteine. S-Adenosyl-L-homocysteine + H2O <=> S-Ribosyl-L-homocysteine + Adenine (R00194, EC 3.2.2.9). Catalysed by adenosylhomocysteine nucleosidase: G7068_13145.
(4) S-Ribosyl-L-homocysteine => L-Homocysteine. S-Ribosyl-L-homocysteine <=> (S)-4,5-Dihydroxypentane-2,3-dione + L-Homocysteine (R01291, EC 4.4.1.21). Catalysed by S-ribosylhomocysteine lyase: G7068_13135.
(5) L-Homocysteine => L-Cystathionine. Reaction R10305. No gene is listed for this step.
(6) L-Cystathionine => L-Cysteine. Reaction R01001. No gene is listed for this step.

## Reaction sequence 19 (genes listed for only part of it)
(1) D-Ribulose 5-phosphate + Formaldehyde <=> D-arabino-Hex-3-ulose 6-phosphate. Reaction R05338. No gene is listed for this step.
(2) D-arabino-Hex-3-ulose 6-phosphate <=> D-Fructose 6-phosphate. Reaction R05339. No gene is listed for this step.
(3) D-Fructose 6-phosphate <=> D-Fructose 1,6-bisphosphate. ATP + D-Fructose 6-phosphate <=> ADP + D-Fructose 1,6-bisphosphate (R00756, EC 2.7.1.11). Catalysed by ATP-dependent phosphofructokinase / diphosphate-dependent phosphofructokinase: G7068_13020.
(4) D-Fructose 1,6-bisphosphate <=> D-Glyceraldehyde 3-phosphate. D-Fructose 1,6-bisphosphate <=> Glycerone phosphate + D-Glyceraldehyde 3-phosphate (R01068, EC 4.1.2.13). Catalysed by fructose-bisphosphate aldolase, class II: fbaA (G7068_06015).

## Further reactions
- L-Threonine => 2-Oxobutanoate. L-Threonine <=> 2-Oxobutanoate + Ammonia (R00996, EC 4.3.1.19). Catalysed by threonine dehydratase: G7068_13050.
- L-Arginine => L-Ornithine + Urea. L-Arginine + H2O <=> L-Ornithine + Urea (R00551, EC 3.5.3.1). Catalysed by arginase: G7068_03050.
- L-Arogenate => L-Phenylalanine. L-Arogenate <=> L-Phenylalanine + H2O + CO2 (R00691, EC 4.2.1.51). Catalysed by prephenate dehydratase: pheA.
- L-Serine => O-Acetyl-L-serine. L-Serine + Acetyl-CoA <=> O-Acetyl-L-serine + CoA (R00586, EC 2.3.1.30). Catalysed by serine O-acetyltransferase: cysE (G7068_05345).
- D-Ribose 5-phosphate => 5-Phospho-alpha-D-ribose 1-diphosphate. ATP + D-Ribose 5-phosphate <=> AMP + 5-Phospho-alpha-D-ribose 1-diphosphate (R01049, EC 2.7.6.1). Catalysed by ribose-phosphate pyrophosphokinase: G7068_05130, G7068_09065.
- Pyruvate => Oxaloacetate. ATP + Pyruvate + HCO3- <=> ADP + Orthophosphate + Oxaloacetate (R00344, EC 6.4.1.1). Catalysed by pyruvate carboxylase: G7068_15305.
- 3-Methyl-2-oxobutanoic acid => alpha-Isopropylmalate. alpha-Isopropylmalate + CoA <=> Acetyl-CoA + 3-Methyl-2-oxobutanoic acid + H2O (R01213, EC 2.3.3.13). Catalysed by 2-isopropylmalate synthase: leuA (G7068_01880).
- alpha-Isopropylmalate => (2R,3S)-3-Isopropylmalate. (2R,3S)-3-Isopropylmalate <=> alpha-Isopropylmalate (R10170, EC 4.2.1.33). Catalysed by 3-isopropylmalate/(R)-2-methylmalate dehydratase large subunit: leuC; 3-isopropylmalate/(R)-2-methylmalate dehydratase small subunit: leuD.
- (2R,3S)-3-Isopropylmalate => 4-Methyl-2-oxopentanoate. (2R,3S)-3-Isopropylmalate + NAD+ <=> 4-Methyl-2-oxopentanoate + CO2 + NADH + H+ (R10052, EC 1.1.1.85). Catalysed by 3-isopropylmalate dehydrogenase: G7068_00235, G7068_15120.
- L-Aspartate <=> Oxaloacetate. L-Aspartate + 2-Oxoglutarate <=> Oxaloacetate + L-Glutamate (R00355, EC 2.6.1.1). Catalysed by aspartate aminotransferase: G7068_07470.
- L-Glutamate => L-Glutamine. ATP + L-Glutamate + Ammonia <=> ADP + Orthophosphate + L-Glutamine (R00253, EC 6.3.1.2). Catalysed by glutamine synthetase: glnA (G7068_01370), glnA (G7068_01400), G7068_14725.
- L-Glutamine => L-Glutamate. 2 L-Glutamate + NADP+ <=> L-Glutamine + 2-Oxoglutarate + NADPH + H+ (R00114, EC 1.4.1.13). Catalysed by glutamate synthase (NADPH) large chain: gltB (G7068_00485); glutamate synthase (NADPH) small chain: G7068_00490.
- L-Threonine <=> Glycine. L-Threonine <=> Glycine + Acetaldehyde (R00751, EC 4.1.2.48). Catalysed by threonine aldolase: G7068_08090.
- Glycine <=> L-Serine. 5,10-Methylenetetrahydrofolate + Glycine + H2O <=> Tetrahydrofolate + L-Serine (R00945, EC 2.1.2.1). Catalysed by glycine hydroxymethyltransferase: G7068_12295.
- L-Serine => Pyruvate. L-Serine <=> Pyruvate + Ammonia (R00220, EC 4.3.1.17, 4.3.1.19). Catalysed by L-serine dehydratase: G7068_05675; threonine dehydratase: G7068_13050.
- 2-Oxoglutarate <=> L-Glutamate. L-Alanine + 2-Oxoglutarate <=> Pyruvate + L-Glutamate (R00258, EC 2.6.1.2). Catalysed by alanine-synthesizing transaminase: G7068_10655.
- (S)-1-Pyrroline-5-carboxylate => L-Proline. L-Proline + NAD+ <=> (S)-1-Pyrroline-5-carboxylate + NADH + H+ (R01248, EC 1.5.1.2). Catalysed by pyrroline-5-carboxylate reductase: G7068_11185.
- L-Histidinol => L-Histidine. L-Histidinol + 2 NAD+ + H2O <=> L-Histidine + 2 NADH + 2 H+ (R01158, EC 1.1.1.23). Catalysed by histidinol dehydrogenase: hisD.
- L-Leucine <=> 4-Methyl-2-oxopentanoate. L-Leucine + 2-Oxoglutarate <=> 4-Methyl-2-oxopentanoate + L-Glutamate (R01090, EC 2.6.1.42). Catalysed by branched-chain amino acid aminotransferase: G7068_15125.

Name of this pathway: Biosynthesis of amino acids - Leucobacter viscericola
KEGG pathway lvi01230
Class: Pathway map

## Modules complete in this genome
- Valine/isoleucine biosynthesis, pyruvate => valine / 2-oxobutanoate => isoleucine (M00019)
- Serine biosynthesis, glycerate-3P => serine (M00020)
- Citrate cycle, first carbon oxidation, oxaloacetate => 2-oxoglutarate (M00010)
- Glycolysis, core module involving three-carbon compounds (M00002)
- PRPP biosynthesis, ribose-5P => PRPP (M00005)
- Proline biosynthesis, glutamate => proline (M00015)
- Threonine biosynthesis, aspartate => homoserine => threonine (M00018)
- Isoleucine biosynthesis, threonine => 2-oxobutanoate => isoleucine (M00570)
- Leucine biosynthesis, 2-oxoisovalerate => 2-oxoisocaproate (M00432)
- Arginine biosynthesis, ornithine => arginine (M00844)
